Organism: Escherichia coli
Category: Metabolic

## Summary
Phospholipids are membrane components in E. coli. The major phospholipids of E. coli are phosphatidylethanolamine, phosphatidylglycerol and cardiolipin. All phospholipids contain sn-glycerol-3-phosphate esterified with fatty acids at the sn-1 and sn-2 positions. The reaction starts from a glycerone phosphate (dihydroxyacetone phosphate) produced in glycolysis. The glycerone phosphate is transformed to a sn-glycerol 3-phosphate (glycerol 3 phosphate) by NADPH driven glycerol-3-phosphate dehydrogenase. Sn-glycerol 3-phosphate is transformed to a 1-acyl-sn-glycerol 3-phosphate(1-oleyl-2-lyso-phosphatidate , 1-palmitoylglycerol 3-phosphate , 1-stearoyl-sn-glycerol 3-phosphate). This can be achieve by a sn-glycerol-3-phosphate 1-0-acyltransferase that interacts either with a long-chain acyl-CoA or with an acyl-[acp]. The 1-acyl-sn-glycerol 3-phosphate is transformed into a 1,2-diacyl-sn-glycerol 3-phosphate through a 1-acylglycerol-3-phosphate O-acyltransferase. This compound is then converted into a CPD-diacylglycerol through a CTP (phosphatidate cytididyltransferase. CPD-diacylglycerol can be transformed either to a L-1-phosphatidylserine or a L-1-phosphatidylglycerol-phosphate through a phosphatidylserine synthase or a phosphatidylglycerophosphate synthase respectively. The L-1-phosphatidylserine transforms into L-1-phosphatidylethanolamine through a phosphatidylserine decarboxylase, o the other hand L-1-phosphatidylglycerol-phosphate gets transformed into a L-1-phosphatidyl-glycerol through a phosphatidylglycerophosphatase. These 2 products combines produce a cardiolipin and a ethanolamine. The L-1 phosphatidyl-glycerol can also interact with cardiolipin synthase resulting in a glycerol and a cardiolipin.

## References
PMID 26443744

Pathway: Phospholipid Biosynthesis CL(15:1(9Z)/15:1(9Z)/20:0/22:1(11Z)) (PW761524)